# Cardiolipin Biosynthesis CL(i-15:0/i-16:0/i-20:0/25:0) (PW604597)

Organism: Bos taurus
Category: Metabolic
Propagated by homology from PW466319

## Reactions among these elements
1. Dihydroxyacetone phosphate + NADH => Glycerol 3-phosphate + NAD; enzyme: Glycerol-3-phosphate dehydrogenase [NAD(+)], cytoplasmic (GPD1)
2. Isopentadecanoyl-CoA + Glycerol 3-phosphate => Coenzyme A + LysoPA(i-15:0/0:0); enzyme: Glycerol-3-phosphate acyltransferase

## Proteins
Glycerol-3-phosphate dehydrogenase [NAD(+)], cytoplasmic (GPD1, Q5EA88); Glycerol-3-phosphate dehydrogenase [NAD(+)], cytoplasmic (GPD1, Q2HJE6); Phosphatidate cytidylyltransferase 2 (CDS2, A0JNC1); CDP-diacylglycerol--glycerol-3-phosphate 3-phosphatidyltransferase, mitochondrial (PGS1, Q2KJ28); Glycerol-3-phosphate acyltransferase; 1-Acyl-sn-glycerol-3-phosphate acyltransferase epsilon; Phosphatidylglycerophosphatase and protein-tyrosine phosphatase 1; Cardiolipin synthase

## Genes in the diagram
GPAM, AGPAT4, PTPMT1, CRLS1

## Metabolites
CDP-DG(i-15:0/i-16:0); Coenzyme A; Cytidine monophosphate; Cytidine triphosphate; Dihydroxyacetone phosphate; Glycerol 3-phosphate; Hydrogen Ion; Isohexadecanoyl-CoA; Isopentadecanoyl-CoA; LysoPA(i-15:0/0:0); NAD; NADH; PG(16:0/16:0); Phosphate; Pyrophosphate; Water

## Summary
Cardiolipin (CL) is an important component of the inner mitochondrial membrane where it constitutes about 20% of the total lipid composition. It is essential for the optimal function of numerous enzymes that are involved in mitochondrial energy metabolism (Wikipedia). Cardiolipin biosynthesis occurs mainly in the mitochondria, but there also exists an alternative synthesis route for CDP-diacylglycerol that takes place in the endoplasmic reticulum. This second route may supplement this pathway. All membrane-localized enzymes are coloured dark green in the image. First, dihydroxyacetone phosphate (or glycerone phosphate) from glycolysis is used by the cytosolic enzyme glycerol-3-phosphate dehydrogenase [NAD(+)] to synthesize sn-glycerol 3-phosphate. Second, the mitochondrial outer membrane enzyme glycerol-3-phosphate acyltransferase esterifies an acyl-group to the sn-1 position of sn-glycerol 3-phosphate to form 1-acyl-sn-glycerol 3-phosphate (lysophosphatidic acid or LPA). Third, the enzyme 1-acyl-sn-glycerol-3-phosphate acyltransferase converts LPA into phosphatidic acid (PA or 1,2-diacyl-sn-glycerol 3-phosphate) by esterifying an acyl-group to the sn-2 position of the glycerol backbone. PA is then transferred to the inner mitochondrial membrane to continue cardiolipin synthesis. Fourth, magnesium-dependent phosphatidate cytidylyltransferase catalyzes the conversion of PA into CDP-diacylglycerol. Fifth, CDP-diacylglycerol--glycerol-3-phosphate 3-phosphatidyltransferase synthesizes phosphatidylglycerophosphate (PGP). Sixth, phosphatidylglycerophosphatase and protein-tyrosine phosphatase dephosphorylates PGP to form phosphatidylglycerol (PG). Last, cardiolipin synthase catalyzes the synthesis of cardiolipin by transferring a phosphatidyl group from a second CDP-diacylglycerol to PG. It requires a divalent metal cation cofactor.